Lactobacillus delbrueckii subsp. sunkii strain JCM 17838 (Tjmoutinho/Lactobacillus), a genome-scale metabolic model of Lactobacillus delbrueckii subsp. allosunkii: subsystems with one or two reactions
The model file names no subsystems; reactions are grouped by the subsystem or pathway that their identifiers have in BiGG, VMH, KEGG or MetaCyc, so a group may be only a fragment of its pathway.

Limonene and pinene degradation
1. trans-2-Methyl-5-isopropylhexa-2,5-dienal dehydrogenase (rxn04271_c), EC 1.2.1.-
   H2O + NAD + trans-2-Methyl-5-isopropylhexa-2,5-dienal <-> NADH + 2 H+ + trans-2-Methyl-5-isopropylhexa-2,5-dienoic acid  (cytosol)
   Genes: 1050107_._3_._peg_._1235
2. cis-2-Methyl-5-isopropylhexa-2,5-dienal dehydrogenase (rxn04270_c), EC 1.2.1.-
   H2O + NAD + cis-2-Methyl-5-isopropylhexa-2,5-dienal <-> NADH + 2 H+ + cis-2-Methyl-5-isopropylhexa-2,5-dienoic acid  (cytosol)
   Genes: 1050107_._3_._peg_._1235

S-adenosyl-L-methionine cycle I
1. S-ribosylhomocysteine lyase (rxn05958_c), EC 4.4.1.21
   S-Ribosylhomocysteine -> Homocysteine + 4-5-dihydroxy-2-3-pentanedione  (cytosol)
   Genes: 1050107_._3_._peg_._174

Methane metabolism
1. ATP:D-fructose-6-phosphate 1-phosphotransferase (rxn00545_c), EC 2.7.1.11
   ATP + D-fructose-6-phosphate <-> ADP + H+ + D-fructose-1,6-bisphosphate  (cytosol)
   Genes: (1050107_._3_._peg_._1616 or 1050107_._3_._peg_._823) or (1050107_._3_._peg_._56 or 1050107_._3_._peg_._57)
2. D-fructose-1,6-bisphosphate D-glyceraldehyde-3-phosphate-lyase (glycerone-phosphate-forming) (rxn00786_c), EC 4.1.2.13
   D-fructose-1,6-bisphosphate <-> Glycerone-phosphate + Glyceraldehyde3-phosphate  (cytosol)
   Genes: 1050107_._3_._peg_._1410

homospermidine biosynthesis
1. Spermidine:putrescine 4-aminobutyltransferase (propane-1,3-diamine-forming) (rxn01405_c), EC 2.5.1.44, 2.5.1.45
   Putrescine + Spermidine <-> 1,3-Propanediamine + Homospermidine  (cytosol)
   Genes: 1050107_._3_._peg_._1304

(aminomethyl)phosphonate degradation
1. diphosphate phosphohydrolase (rxn00001_c), EC 3.6.1.1
   H2O + PPi -> 2 Phosphate + H+  (cytosol)
   Genes: 1050107_._3_._peg_._938

Tropane, piperidine and pyridine alkaloid biosynthesis
1. Putrescine:putrescine 4-aminobutyltransferase (ammonia-forming) (rxn00015_c), EC 2.5.1.44
   2 Putrescine <-> NH3 + Homospermidine  (cytosol)
   Genes: 1050107_._3_._peg_._1304

beta-Alanine metabolism
1. N-Acetyl-beta-alanine amidohydrolase (rxn00658_c), EC 3.5.1.21
   H2O + N-Acetyl-beta-alanine <-> Acetate + beta-Alanine  (cytosol)
   Genes: 1050107_._3_._peg_._276
2. beta-alanyl-CoA ammonia-lyase (acryloyl-CoA-forming) (rxn02182_c), EC 4.3.1.6
   beta-Alanyl-CoA <-> NH3 + Acrylyl-CoA  (cytosol)
   Genes: 1050107_._3_._peg_._849

Phosphonate and phosphinate metabolism
1. CTP:ethanolamine-phosphate cytidylyltransferase (rxn02961_c), EC 2.7.7.14
   CTP + Ciliatine <-> PPi + H+ + CMPciliatine  (cytosol)
   Genes: 1050107_._3_._peg_._1367

Ascorbate and aldarate metabolism
1. galactarate hydro-lyase (5-dehydro-4-deoxy-D-glucarate-forming) (rxn03887_c), EC 4.2.1.42
   D-Mucic acid -> H2O + 5-Dehydro-4-deoxy-D-glucarate  (cytosol)
   Genes: 1050107_._3_._peg_._1761
2. rxn07493 (rxn07493_c), EC 2.7.7.-, 2.7.7.69
   Phosphate + H+ + GDP-L-galactose <-> GDP + L-Galactose 1-phosphate  (cytosol)
   Genes: 1050107_._3_._peg_._1183

Taurine and hypotaurine metabolism
1. ATP:acetate phosphotransferase (rxn00225_c), EC 2.7.2.1, 2.7.2.15
   ATP + Acetate <-> ADP + Acetylphosphate  (cytosol)
   Genes: 1050107_._3_._peg_._686
2. acetyl-CoA:phosphate acetyltransferase (rxn00173_c), EC 2.3.1.8
   Phosphate + Acetyl-CoA <-> CoA + Acetylphosphate  (cytosol)
   Genes: 1050107_._3_._peg_._649

pyruvate fermentation to opines
1. N-(D-1-carboxyethyl)-beta-alanine:NAD+ oxidoreductase (beta-alanine-forming) (rxn00655_c), EC 1.5.1.26
   H2O + NAD + beta-Alanopine <-> NADH + Pyruvate + H+ + beta-Alanine  (cytosol)
   Genes: 1050107_._3_._peg_._787

Phenylalanine metabolism
1. acetaldehyde:NAD+ oxidoreductase (CoA-acetylating) (rxn00171_c), EC 1.2.1.10
   NAD + CoA + Acetaldehyde <-> NADH + Acetyl-CoA + H+  (cytosol)
   Genes: 1050107_._3_._peg_._1568 or 1050107_._3_._peg_._901
2. L-phenylalanine carboxy-lyase (phenylethylamine-forming) (rxn00497_c), EC 4.1.1.28, 4.1.1.53
   L-Phenylalanine + H+ -> CO2 + Phenethylamine  (cytosol)
   Genes: 1050107_._3_._peg_._526

Fatty Acid Degradation
1. Acetyl-CoA:acetyl-CoA C-acetyltransferase (rxn00178_c), EC 2.3.1.9
   2 Acetyl-CoA <-> CoA + Acetoacetyl-CoA  (cytosol)
   Genes: 1050107_._3_._peg_._869 or 1050107_._3_._peg_._869
2. primary_alcohol:NAD+ oxidoreductase (rxn05871_c), EC 1.1.1.1, 1.1.1.71
   NAD + 1-Alcohol <-> NADH + H+ + RCHO  (cytosol)
   Genes: 1050107_._3_._peg_._1432 or 1050107_._3_._peg_._1568 or 1050107_._3_._peg_._901

L-proline biosynthesis II (from arginine)
1. L-Citrulline N5-carbamoyldihydrolase (rxn00465_c), EC 3.5.1.20
   H2O + 2 H+ + Citrulline <-> CO2 + NH3 + Ornithine  (cytosol)
   Genes: 1050107_._3_._peg_._915

poly(ribitol phosphate) wall teichoic acid biosynthesis I (B. subtilis)
1. UDP-N-acetyl-D-mannosamine:N-acetyl-beta-D-glucosaminyldiphosphoundecaprenol beta-1,4-N-acetylmannosaminyltransferase (rxn03852_c), EC 2.4.1.187
   UDP-N-acetyl-D-mannosamine + Undecaprenyl diphospho N-acetyl-glucosamine <-> UDP + N-Acetyl-beta-D-mannosaminyl-1,4-N-acetyl-D- glucosaminyldiphosphoundecaprenol  (cytosol)
   Genes: 1050107_._3_._peg_._483

Steroid biosynthesis
1. rxn07312 (rxn07312_c), EC 2.1.1.41
   S-Adenosyl-L-methionine + Cycloartenol <-> S-Adenosyl-homocysteine + H+ + 24-Methylenecycloartanol  (cytosol)
   Genes: 1050107_._3_._peg_._786
2. S-Adenosyl-L-methionine:zymosterol C-methyltransferase (rxn03063_c), EC 2.1.1.41
   S-Adenosyl-L-methionine + Zymosterol <-> S-Adenosyl-homocysteine + H+ + Fecosterol  (cytosol)
   Genes: 1050107_._3_._peg_._786

Sphingolipid metabolism
1. Sphingomyelin cholinephosphohydrolase (rxn01844_c), EC 3.1.4.12
   H2O + Sphingomyelin <-> H+ + Ceramide + Phosphocholine  (cytosol)
   Genes: 1050107_._3_._peg_._813

fructan biosynthesis
1. sucrose:sucrose 1'-beta-D-fructosyltransferase (rxn00012_c), EC 2.4.1.99
   2 Sucrose <-> D-Glucose + 1F-beta-D-Fructosylsucrose  (cytosol)
   Genes: 1050107_._3_._peg_._364

glycerol degradation I
1. glycerol transport in/out via diffusion reversible (rxn05581_c)
   Glycerol [cytosol] <-> Glycerol [extracellular]
   Genes: 1050107_._3_._peg_._142 or 1050107_._3_._peg_._1764

citrate lyase activation
1. ATP:3'-dephospho-CoA 5-triphosphoribosyltransferase (rxn09320_c), EC 2.4.2.52, 2.7.8.25
   ATP + Dephospho-CoA <-> Adenine + 2'-(5''-triphosphoribosyl)-3'-dephospho-CoA  (cytosol)
   Genes: 1050107_._3_._peg_._701

Clavulanic acid biosynthesis
1. rxn03762 (rxn03762_c), EC 2.5.1.66
   L-Arginine + Glyceraldehyde3-phosphate <-> Phosphate + H+ + L-N2-(2-Carboxyethyl)arginine  (cytosol)
   Genes: 1050107_._3_._peg_._400

Carbon fixation in photosynthetic organisms
1. Sedoheptulose 1,7-bisphosphate D-glyceraldehyde-3-phosphate-lyase (rxn01334_c), EC 4.1.2.-, 4.1.2.13
   Sedoheptulose 1,7-bisphosphate <-> Glycerone-phosphate + D-Erythrose4-phosphate  (cytosol)
   Genes: 1050107_._3_._peg_._1410
2. D-fructose-6-phosphate D-erythrose-4-phosphate-lyase (adding phosphate; acetyl-phosphate-forming) (rxn00548_c), EC 4.1.2.22
   Phosphate + D-fructose-6-phosphate -> H2O + Acetylphosphate + D-Erythrose4-phosphate  (cytosol)
   Genes: 1050107_._3_._peg_._556

Synthesis and degradation of ketone bodies
1. acetyl-CoA:acetoacetyl-CoA C-acetyltransferase (thioester-hydrolysing, carboxymethyl-forming) (rxn01454_c), EC 2.3.3.10, 4.1.3.5
   H2O + Acetyl-CoA + Acetoacetyl-CoA -> CoA + H+ + HMG-CoA  (cytosol)
   Genes: 1050107_._3_._peg_._871

Ether lipid metabolism
1. rxn07261 (rxn07261_c), EC 2.7.8.1
   CMP + 2 H+ + Plasmenylethanolamine <-> CDPethanolamine + 1-Alkenyl-2-acylglycerol  (cytosol)
   Genes: 1050107_._3_._peg_._738
2. CDPethanolamine:1-alkyl-2-acylglycerol ethanolaminephosphotransferase (rxn07100_c), EC 2.7.8.1
   CDPethanolamine + 1-Alkyl-2-acylglycerol <-> CMP + 2 H+ + 1-Alkyl-2-acylglycerophosphoethanolamine  (cytosol)
   Genes: 1050107_._3_._peg_._738

succinoglycan biosynthesis
1. UDP galactose:undecaprenyl-phosphate galactose phosphotransferase (rxn01119_c), EC 2.7.8.6
   UDP-galactose + Undecaprenylphosphate <-> UMP + alpha-D-Galactosyl-diphosphoundecaprenol  (cytosol)
   Genes: 1050107_._3_._peg_._1733 or 1050107_._3_._peg_._1790 or 1050107_._3_._peg_._1793

Polycyclic aromatic hydrocarbon degradation
1. rxn03921 (rxn03921_c), EC 1.2.1.-
   H2O + NAD + 1-Hydroxy-2-naphthaldehyde <-> NADH + 2 H+ + 1-Hydroxy-2-naphthoate  (cytosol)
   Genes: 1050107_._3_._peg_._1235
2. 2-formylbenzoate:NAD+ oxidoreductase (rxn03915_c), EC 1.2.1.78
   H2O + NAD + o-Formylbenzoic acid <-> NADH + 2 H+ + Phthalate  (cytosol)
   Genes: 1050107_._3_._peg_._1235

Lysine degradation
1. 6-Amino-2-oxohexanoate cyclation (rxn02916_c)
   2-Oxo-6-aminocaproate -> H2O + H+ + delta1-Piperideine-2-carboxylate  (cytosol)
2. N2-(D-1-carboxylethyl)-L-lysine:NADP+ oxidoreductase (L-lysine-forming) (rxn00314_c), EC 1.5.1.16
   H2O + NADP + Lysopine <-> NADPH + Pyruvate + L-Lysine + H+  (cytosol)
   Genes: 1050107_._3_._peg_._818

Butanoate metabolism
1. (R)-Acetoin racemase (rxn02115_c), EC 5.1.2.4
   ACTN <-> (S)-Acetoin  (cytosol)
   Genes: 1050107_._3_._peg_._552

rubber biosynthesis
1. Farnesyl diphosphate:Isopentenyl diphosphate farnesyl cistransferase (rxn03843_c), EC 2.5.1.-
   Isopentenyldiphosphate + Farnesyldiphosphate -> PPi + H+ + trans,trans,cis-Geranylgeranyl diphosphate  (cytosol)
   Genes: 1050107_._3_._peg_._1228

Nitrogen metabolism
1. nitrite:NADP+ oxidoreductase (rxn00572_c), EC 1.7.1.2, 1.7.1.3
   H2O + NADP + Nitrite <-> NADPH + H+ + Nitrate  (cytosol)
   Genes: 1050107_._3_._peg_._342

sophoraflavanone G biosynthesis
1. dimethylallyl-diphosphate:leachianone-G 2''-dimethylallyltransferase (rxn14090_c), EC 2.5.1.71
   DMAPP + Leachianone G <-> PPi + H+ + Sophoraflavanone G  (cytosol)
   Genes: 1050107_._3_._peg_._1346

glycerol degradation V
1. Phosphoenolpyruvate:glycerone phosphotransferase (rxn00745_c), EC 2.7.1.121
   Phosphoenolpyruvate + Glycerone <-> Pyruvate + Glycerone-phosphate  (cytosol)
   Genes: 1050107_._3_._peg_._1765 or 1050107_._3_._peg_._1765 or 1050107_._3_._peg_._1766 or 1050107_._3_._peg_._1767

heterolactic fermentation
1. rxn11040 (rxn11040_c), EC 1.1.1.343, 1.1.1.44
   NAD + 6-Phospho-D-gluconate <-> NADH + CO2 + D-Ribulose5-phosphate  (cytosol)
   Genes: 1050107_._3_._peg_._72

ATP biosynthesis
1. F(1)-ATPase (rxn10042_c), EC 3.6.3.14, 7.1.2.2
   ADP [cytosol] + Phosphate [cytosol] + 4 H+ [extracellular] <-> H2O [cytosol] + ATP [cytosol] + 3 H+ [cytosol]
   Genes: 1050107_._3_._peg_._705 and 1050107_._3_._peg_._706 and 1050107_._3_._peg_._707 and 1050107_._3_._peg_._708 and 1050107_._3_._peg_._709

D-Alanine metabolism
1. alanine racemase (rxn00283_c), EC 5.1.1.1
   L-Alanine <-> D-Alanine  (cytosol)
   Genes: 1050107_._3_._peg_._405 or 1050107_._3_._peg_._1831
2. D-AlanineD-Alanine ligase (ADP-forming) (rxn00851_c), EC 6.3.2.4
   ATP + 2 D-Alanine -> ADP + Phosphate + H+ + Ala-Ala  (cytosol)

Citrate cycle (TCA cycle)
1. (S)-malate hydro-lyase (fumarate-forming) (rxn00799_c), EC 4.2.1.2
   L-Malate <-> H2O + Fumarate  (cytosol)
   Genes: 1050107_._3_._peg_._1872

Lipopolysaccharide biosynthesis
1. CTP:3-deoxy-D-manno-octulosonate cytidylyltransferase (rxn02405_c), EC 2.7.7.38
   CTP + KDO -> PPi + H+ + CMP-KDO  (cytosol)
   Genes: 1050107_._3_._peg_._1227

superpathway of methylglyoxal degradation
1. D-lactate dehydrogenase (rxn08783_c), EC 1.1.-.-, 1.1.2.4, 1.1.5.-
   D-Lactate + Ubiquinone-8 -> Pyruvate + Ubiquinol-8  (cytosol)
   Genes: 1050107_._3_._peg_._170 or 1050107_._3_._peg_._1804 or 1050107_._3_._peg_._785 or 1050107_._3_._peg_._952

dibenzothiophene desulfurization
1. 2'-hydroxybiphenyl-2-sulfinate sulfohydrolase (rxn05060_c), EC 3.13.1.3
   H2O + 2'-Hydroxybiphenyl-2-sulfinate <-> Sulfite + 2-Biphenylol  (cytosol)
   Genes: 1050107_._3_._peg_._266

Carotenoid biosynthesis
1. violaxanthin-neoxanthin isomerase (epoxide-opening) (rxn04757_c), EC 5.3.99.9
   Violaxanthin <-> Neoxanthin  (cytosol)
   Genes: 1050107_._3_._peg_._1589 or 1050107_._3_._peg_._1707 or 1050107_._3_._peg_._314
2. violaxanthin-neoxanthin isomerase (epoxide-opening) (rxn04760_c), EC 5.3.99.9
   9'-cis-Neoxanthin <-> 9-cis-Violaxanthin  (cytosol)
   Genes: 1050107_._3_._peg_._1589 or 1050107_._3_._peg_._1707 or 1050107_._3_._peg_._314

Cyanoamino acid metabolism
1. (Z)-phenylacetaldehyde-oxime hydro-lyase (rxn07454_c), EC 4.99.1.7
   (Z)-Phenylacetaldehyde oxime <-> H2O + Benzyl cyanide  (cytosol)
   Genes: 1050107_._3_._peg_._405

Metabolism of xenobiotics by cytochrome P450
1. Trichloroethanol:NAD+ oxidoreductase (rxn04908_c), EC 1.1.1.1
   NADH + H+ + Chloral hydrate <-> H2O + NAD + Trichloroethanol  (cytosol)
   Genes: 1050107_._3_._peg_._1432 or 1050107_._3_._peg_._1568 or 1050107_._3_._peg_._901

Glycerolipid metabolism
1. ATP:glycerol 3-phosphotransferase (rxn00615_c), EC 2.7.1.30
   ATP + Glycerol <-> ADP + H+ + Glycerol-3-phosphate  (cytosol)
   Genes: 1050107_._3_._peg_._1884
2. Glycerol:NAD+ oxidoreductase (rxn00763_c), EC 1.1.1.-, 1.1.1.1, 1.1.1.21
   NAD + Glycerol <-> NADH + H+ + D-Glyceraldehyde  (cytosol)
   Genes: 1050107_._3_._peg_._1432 or 1050107_._3_._peg_._1568 or 1050107_._3_._peg_._901

Glycosphingolipid biosynthesis - ganglio series
1. CMP-N-acetylneuraminate:alpha-N-acetylneuraminyl-2,3-beta-D-galactoside alpha-2,8-N-acetylneuraminyltransferase (rxn06735_c), EC 2.4.99.8
   CMP-N-acetylneuraminate + GM3 <-> CMP + H+ + GD3  (cytosol)
   Genes: 1050107_._3_._peg_._1293

L-methionine salvage from L-homocysteine
1. S-methylmethionine homocysteine transmethylase (rxn08703_c), EC 2.1.1.10
   Homocysteine + S-Methyl-L-methionine <-> 2 L-Methionine + H+  (cytosol)
   Genes: 1050107_._3_._peg_._358

vicianin bioactivation
1. rxn02604 (rxn02604_c), EC 3.2.1.119
   Mandelonitrile + Vicianose <-> H2O + (R)-Vicianin  (cytosol)
   Genes: 1050107_._3_._peg_._1649

L-lysine biosynthesis V
1. rxn04658 (rxn04658_c), EC 1.2.1.-
   NADPH + H+ + N2-Acetyl-L-aminoadipyl-delta-phosphate -> NADP + Phosphate + N2-Acetyl-L-aminoadipate semialdehyde  (cytosol)
   Genes: 1050107_._3_._peg_._1235

Drug metabolism - other enzymes
1. 5-fluorouridine monophosphate:diphosphate phospho-alpha-D-ribosyl-transferase (rxn11759_c), EC 2.4.2.10
   PRPP + 5-FU <-> PPi + 5-Fluorouridine monophosphate  (cytosol)
   Genes: 1050107_._3_._peg_._1315
2. 5'-deoxy-5-fluorocytidine aminohydrolase (rxn11749_c), EC 3.5.4.5
   H2O + H+ + 5'-Deoxy-5-fluorocytidine <-> NH3 + Doxifluridine  (cytosol)
   Genes: 1050107_._3_._peg_._1296

C5-Branched dibasic acid metabolism
1. methyloxaloacetate carboxy-lyase (2-oxobutanoate-forming) (rxn00736_c), EC 4.1.1.3
   CO2 + 2-Oxobutyrate <-> H+ + Methyloxaloacetate  (cytosol)
   Genes: 1050107_._3_._peg_._941

sedoheptulose bisphosphate bypass
1. ATP:Sedoheptulose 7-phosphate 1-phosphotransferase (rxn01343_c), EC 2.7.1.11
   ATP + Sedoheptulose7-phosphate <-> ADP + H+ + Sedoheptulose 1,7-bisphosphate  (cytosol)
   Genes: (1050107_._3_._peg_._1616 or 1050107_._3_._peg_._823) or (1050107_._3_._peg_._56 or 1050107_._3_._peg_._57)

pentose phosphate pathway (oxidative branch) I
1. D-glucose-6-phosphate:NADP+ 1-oxidoreductase (rxn00604_c), EC 1.1.1.363, 1.1.1.49
   NADP + D-glucose-6-phosphate <-> NADPH + H+ + 6-phospho-D-glucono-1-5-lactone  (cytosol)
   Genes: 1050107_._3_._peg_._1476

2'-deoxymugineic acid phytosiderophore biosynthesis
1. S-adenosyl-L-methionine:S-adenosyl-L-methionine 3-amino-3-carboxypropyltransferase (rxn00055_c), EC 2.5.1.43
   3 S-Adenosyl-L-methionine <-> 4 H+ + 3 5-Methylthioadenosine + Nicotianamine  (cytosol)
   Genes: 1050107_._3_._peg_._1334

superpathway of pentose and pentitol degradation
1. D-Arabinonate hydro-lyase (rxn02172_c), EC 4.2.1.5
   D-Arabinonate <-> H2O + 2-Dehydro-3-deoxy-D-xylonate  (cytosol)
   Genes: 1050107_._3_._peg_._1341

superpathway of chorismate metabolism
1. 1,4-dihydroxy-2-naphthoate octaprenyltransferase (rxn08333_c), EC 2.5.1.74
   1-4-Dihydroxy-2-naphthoate + Farnesylfarnesylgeraniol -> CO2 + PPi + 2-Demethylmenaquinol 8  (cytosol)

L-isoleucine degradation I
1. (S)-3-methyl-2-oxopentanoate:NAD+ 2-oxidoreductase (CoA-methylbutanoylating) (rxn02269_c), EC 1.2.1.-, 1.2.1.25
   NAD + CoA + 3MOP -> NADH + CO2 + 2-Methylbutyryl-CoA  (cytosol)

L-leucine degradation I
1. 4-methyl-2-oxopentanoate:NAD+ oxidoreductase (CoA-mehtylpropanoylating) (rxn01207_c), EC 1.2.1.25
   NAD + CoA + 4MOP -> NADH + CO2 + Isovaleryl-CoA  (cytosol)

enterobacterial common antigen biosynthesis
1. UDP-N-acetyl-D-glucosamine:undecaprenyl-phosphate N-acetyl-D-glucosamine phosphotransferase (rxn08040_c), EC 2.7.8.33
   UDP-N-acetylglucosamine + Undecaprenylphosphate -> UMP + Undecaprenyl diphospho N-acetyl-glucosamine  (cytosol)

glycine betaine biosynthesis IV (from glycine)
1. S-adenosyl-L-methionine:N,N-dimethylglycine N-methyltransferase (rxn05011_c), EC 2.1.1.-, 2.1.1.157, 2.1.1.161
   S-Adenosyl-homocysteine + H+ + BET -> S-Adenosyl-L-methionine + Dimethylglycine  (cytosol)
2. S-adenosyl-L-methionine:sarcosine N-methyltransferase (rxn05010_c), EC 2.1.1.-, 2.1.1.156, 2.1.1.157
   S-Adenosyl-homocysteine + H+ + Dimethylglycine -> S-Adenosyl-L-methionine + Sarcosine  (cytosol)